Transport in Bacteroides graminisolvens DSM 19988 JCM 15093
Subsystem of EMBL GEMs Bacteroides graminisolvens DSM 19988 JCM 15093, a genome-scale metabolic model of Bacteroides graminisolvens DSM 19988 JCM 15093. It holds 65 reactions and 45 genes.
The model file names no subsystems; reactions are grouped by the subsystem or pathway that their identifiers have in BiGG, VMH, KEGG or MetaCyc, so a group may be only a fragment of its pathway.

reaction | equation | compartment | EC | gene rule | PMID
2 Phosphoglycolate transport inout via proton symport | H+ [extracellular space] + 2-Phosphoglycolate [extracellular space] <=> 2-Phosphoglycolate [cytosol] + H+ [cytosol] | several | - | - | -
N-Acetyl-D-glucosamine transport via PEP:Pyr PTS | Phosphoenolpyruvate [cytosol] + N-Acetyl-D-glucosamine [extracellular space] => N-Acetyl-D-glucosamine 6-phosphate [cytosol] + Pyruvate [cytosol] | several | - | - | -
Adenosine transport in via proton symport | Adenosine [extracellular space] + H+ [extracellular space] => Adenosine [cytosol] + H+ [cytosol] | several | - | WP_024996250.1 | -
Agmatine/putrescine antiporter (periplasm) | Putrescine [cytosol] + Agmatine [periplasm] <=> Agmatine [cytosol] + Putrescine [periplasm] | several | - | - | -
L-arabinose transport via proton symport | L-Arabinose [extracellular space] + H+ [extracellular space] <=> L-Arabinose [cytosol] + H+ [cytosol] | several | - | WP_051260450.1 | -
Butanesulfonate transport via ABC system | ATP [cytosol] + H2O [cytosol] + Butanesulfonate [extracellular space] => ADP [cytosol] + H+ [cytosol] + Phosphate [cytosol] + Butanesulfonate [cytosol] | several | - | - | -
Calcium efflux  via ABC system | ATP [cytosol] + Calcium [cytosol] + H2O [cytosol] => ADP [cytosol] + H+ [cytosol] + Phosphate [cytosol] + Calcium [extracellular space] | several | 3.6.3, 3.6.3.8 | WP_027317719.1 | -
Cadmium transport out via ABC system | ATP [cytosol] + Cadmium [cytosol] + H2O [cytosol] => ADP [cytosol] + H+ [cytosol] + Phosphate [cytosol] + Cadmium [extracellular space] | several | 3.6.3.46 | WP_081698323.1 | -
Cadminum transport out via antiport | Cadmium [cytosol] + H+ [extracellular space] + Potassium [extracellular space] => H+ [cytosol] + Potassium [cytosol] + Cadmium [extracellular space] | several | - | WP_024997277.1 | -
Choline sulfate transport in via ABC system | ATP [cytosol] + H2O [cytosol] + Choline sulfate [extracellular space] => ADP [cytosol] + H+ [cytosol] + Phosphate [cytosol] + Choline sulfate [cytosol] | several | - | - | -
Cobalt (Co+2) transport via diffusion (extracellular to cytoplasm) | Co2+ [cytosol] <=> Co2+ [extracellular space] | several | - | WP_024996384.1 | -
Cys Gly transport in via symport | Cys-Gly [extracellular space] + H+ [extracellular space] => Cys-Gly [cytosol] + H+ [cytosol] | several | - | - | -
L cystine transport via ABC system | ATP [cytosol] + H2O [cytosol] + L-Cystathionine [extracellular space] => ADP [cytosol] + L-Cystathionine [cytosol] + H+ [cytosol] + Phosphate [cytosol] | several | - | - | -
Cytidine transport in via proton symport | Cytidine [extracellular space] + H+ [extracellular space] => Cytidine [cytosol] + H+ [cytosol] | several | - | WP_024996250.1 | -
D-alanine transport via proton symport | D-Alanine [extracellular space] + H+ [extracellular space] <=> D-Alanine [cytosol] + H+ [cytosol] | several | - | WP_027317879.1 | -
Dodecanoate transport via proton symport | Dodecanoate (n-C12:0) [periplasm] + H+ [periplasm] => Dodecanoate (n-C12:0) [cytosol] + H+ [cytosol] | several | - | WP_081698269.1 | -
D-serine transport via proton symport | H+ [extracellular space] + D-Serine [extracellular space] <=> H+ [cytosol] + D-Serine [cytosol] | several | - | WP_027317879.1 | -
Iron (II) transport via ABC system | ATP [cytosol] + H2O [cytosol] + Fe2+ [extracellular space] => ADP [cytosol] + Fe2+ [cytosol] + H+ [cytosol] + Phosphate [cytosol] | several | - | WP_024996885.1 or WP_024997563.1 or WP_081698299.1 | -
D galactose transport in via proton symport | D-Galactose [extracellular space] + H+ [extracellular space] => D-Galactose [cytosol] + H+ [cytosol] | several | - | WP_024996700.1 | -
Galactitol transport via PEP:Pyr PTS | Phosphoenolpyruvate [cytosol] + Galactitol [extracellular space] => Galactitol 1-phosphate [cytosol] + Pyruvate [cytosol] | several | - | - | -
D-galacturonate transport via proton symport, reversible | D-Galacturonate [extracellular space] + H+ [extracellular space] <=> D-Galacturonate [cytosol] + H+ [cytosol] | several | - | WP_024995947.1 | -
D-glucuronate transport via proton symport, reversible | D-Glucuronate [extracellular space] + H+ [extracellular space] <=> D-Glucuronate [cytosol] + H+ [cytosol] | several | - | WP_024995947.1 | -
Glucan transport via ATP transporter | ATP [cytosol] + H2O [cytosol] + Beta-1,3/1,4-glucan (Barley, n=6, Glc beta1->3,4 Glc) [extracellular space] => ADP [cytosol] + H+ [cytosol] + Phosphate [cytosol] + Beta-1,3/1,4-glucan (Barley, n=6, Glc beta1->3,4 Glc) [cytosol] | several | - | - | -
Glucan transport via ATP transporter | ATP [cytosol] + H2O [cytosol] + Beta-1,3/1,4-glucan (Barley, n=4, Glc beta1->3,4 Glc) [extracellular space] => ADP [cytosol] + H+ [cytosol] + Phosphate [cytosol] + Beta-1,3/1,4-glucan (Barley, n=4, Glc beta1->3,4 Glc) [cytosol] | several | - | - | -
L glutamate transport via proton symport  reversible | L-Glutamate [extracellular space] + H+ [extracellular space] <=> L-Glutamate [cytosol] + H+ [cytosol] | several | - | WP_027318268.1 | -
Na+/glutamate symport | L-Glutamate [extracellular space] + Sodium [extracellular space] => L-Glutamate [cytosol] + Sodium [cytosol] | several | - | WP_027318268.1 | -
Glycine betaine transport via ABC system | ATP [cytosol] + H2O [cytosol] + Glycine betaine [extracellular space] => ADP [cytosol] + Glycine betaine [cytosol] + H+ [cytosol] + Phosphate [cytosol] | several | - | WP_024996345.1 and WP_024996346.1 and WP_024996347.1 | -
Glycine betaine transport via proton symport, reversible | Glycine betaine [extracellular space] + H+ [extracellular space] <=> Glycine betaine [cytosol] + H+ [cytosol] | several | - | - | -
Hexadecanoate transport via proton symport | H+ [periplasm] + Hexadecanoate (n-C16:0) [periplasm] => H+ [cytosol] + Hexadecanoate (n-C16:0) [cytosol] | several | - | WP_024996919.1 | -
Inosine transport in via proton symport | H+ [extracellular space] + Inosine [extracellular space] => H+ [cytosol] + Inosine [cytosol] | several | - | WP_024996250.1 | -
Inositol transport in via proton symport | H+ [extracellular space] + Myo-Inositol [extracellular space] <=> H+ [cytosol] + Myo-Inositol [cytosol] | several | - | - | -
Laminoribiose transport via ABC-transporter | ATP [cytosol] + H2O [cytosol] + Laminaribiose [extracellular space] => ADP [cytosol] + H+ [cytosol] + Phosphate [cytosol] + Laminaribiose [cytosol] | several | - | - | -
Malate HNa lactate antiporter | L-Lactate [cytosol] + Sodium [cytosol] + 2 H+ [extracellular space] + L-Malate [extracellular space] => 2 H+ [cytosol] + L-Malate [cytosol] + L-Lactate [extracellular space] + Sodium [extracellular space] | several | - | WP_024997327.1 | -
Maltose transport via ABC system | ATP [cytosol] + H2O [cytosol] + Maltose [extracellular space] => ADP [cytosol] + H+ [cytosol] + Maltose [cytosol] + Phosphate [cytosol] | several | 3.6.3.19 | - | -
MALTHPabc | ATP [cytosol] + H2O [cytosol] + Maltoheptaose [extracellular space] => ADP [cytosol] + H+ [cytosol] + Maltoheptaose [cytosol] + Phosphate [cytosol] | several | - | - | -
Magnesium transport via ABC system | ATP [cytosol] + H2O [cytosol] + Magnesium [extracellular space] => ADP [cytosol] + H+ [cytosol] + Magnesium [cytosol] + Phosphate [cytosol] | several | 3.6.3.2 | WP_024995396.1 | -
Magnesium transport in/out via permease (no H+) | Magnesium [extracellular space] => Magnesium [cytosol] | several | - | WP_024995887.1 or WP_024996384.1 | -
Manganese transport via ABC system | ATP [cytosol] + H2O [cytosol] + Mn2+ [extracellular space] => ADP [cytosol] + H+ [cytosol] + Mn2+ [cytosol] + Phosphate [cytosol] | several | 3.6.3.35 | WP_024995866.1 and WP_024995982.1 and WP_024995983.1 | -
Manganese transport in via proton symport | H+ [extracellular space] + Mn2+ [extracellular space] => H+ [cytosol] + Mn2+ [cytosol] | several | - | WP_024995594.1 | -
Ammonia ireversible transport (periplasm) | H+ [periplasm] + Ammonium [periplasm] => H+ [cytosol] + Ammonium [cytosol] | several | - | WP_027318305.1 | -
Nitrate transport in via proton symport | H+ [extracellular space] + Nitrate [extracellular space] => H+ [cytosol] + Nitrate [cytosol] | several | - | - | -
O-antigen unit (O5) translocase | H+ [periplasm] + Undecaprenyl diphosphate galactose-rhamnose-mannose-abequose-acetyl [cytosol] => H+ [cytosol] + Undecaprenyl diphosphate galactose-rhamnose-mannose-abequose-acetyl [periplasm] | several | - | - | -
O-antigen unit (O5) translocase | Undecaprenyl diphosphate galactose-rhamnose-mannose-abequose-acetyl [periplasm] => Undecaprenyl diphosphate galactose-rhamnose-mannose-abequose-acetyl [extracellular space] | several | - | - | -
Octadecanoate transport via proton symport | H+ [periplasm] + Octadecanoate (n-C18:0) [periplasm] => H+ [cytosol] + Octadecanoate (n-C18:0) [cytosol] | several | - | - | -
Pdima translocase | Phthiocerol dimycocerosate A (Mtb) [cytosol] => Phthiocerol dimycocerosate A (Mtb) [extracellular space] | several | - | - | -
Phosphate transport via ABC system | ATP [cytosol] + H2O [cytosol] + Phosphate [extracellular space] => ADP [cytosol] + H+ [cytosol] + 2 Phosphate [cytosol] | several | 3.6.3.27 | WP_027318044.1 or (WP_024996553.1 and WP_027318044.1 and WP_027318046.1 and WP_034782048.1) | -
Phosphate transport in/out via three Na+ symporter | 3 Sodium [extracellular space] + Phosphate [extracellular space] => 3 Sodium [cytosol] + Phosphate [cytosol] | several | - | WP_024996942.1 | -
L-proline transport via ABC system | ATP [cytosol] + H2O [cytosol] + L-Proline [extracellular space] => ADP [cytosol] + H+ [cytosol] + Phosphate [cytosol] + L-Proline [cytosol] | several | - | WP_024996345.1 and WP_024996346.1 and WP_024996347.1 | -
Raffinose transport in via proton symport | H+ [extracellular space] + Raffinose [extracellular space] => H+ [cytosol] + Raffinose [cytosol] | several | - | - | -
Ferredoxin:NAD oxidoreductase ( 2 protons traslocation) | 3 H+ [cytosol] + NAD+ [cytosol] + Ferredoxin (reduced form 4:2) [cytosol] => NADH [cytosol] + 2 H+ [extracellular space] + Ferredoxin (oxidized form 4:2) [cytosol] | several | - | WP_024995643.1 and WP_024995644.1 and WP_024995645.1 and WP_024995646.1 and WP_024995647.1 and WP_027318309.1 | -
Sulfate transport in via proton symport | H+ [extracellular space] + Sulfate [extracellular space] => H+ [cytosol] + Sulfate [cytosol] | several | - | WP_024995506.1 | -
Spermidine transport via ABC system | ATP [cytosol] + H2O [cytosol] + Spermidine [extracellular space] => ADP [cytosol] + H+ [cytosol] + Phosphate [cytosol] + Spermidine [cytosol] | several | 3.6.3.31 | WP_024997265.1 and WP_024997266.1 and WP_027318158.1 and WP_034782338.1 | -
Sucrose transport via PEP:Pyr PTS | Phosphoenolpyruvate [cytosol] + Sucrose [extracellular space] => Pyruvate [cytosol] + Sucrose 6-phosphate [cytosol] | several | - | - | -
Thymidine transport in via proton symport | H+ [extracellular space] + Thymidine [extracellular space] => H+ [cytosol] + Thymidine [cytosol] | several | - | WP_024996250.1 | -
Trehalose transport via PEP:Pyr PTS | Phosphoenolpyruvate [cytosol] + Trehalose [extracellular space] => Pyruvate [cytosol] + Alpha,alpha'-Trehalose 6-phosphate [cytosol] | several | 2.7.1.69 | - | -
Tetradecanoate transport via proton symport | H+ [periplasm] + Tetradecanoate (n-C14:0) [periplasm] => H+ [cytosol] + Tetradecanoate (n-C14:0) [cytosol] | several | - | WP_081698269.1 | -
Xanthine transport in via proton symport | H+ [extracellular space] + Xanthine [extracellular space] => H+ [cytosol] + Xanthine [cytosol] | several | - | WP_024996871.1 | -
Xylotriose ABC transport | ATP [cytosol] + H2O [cytosol] + Xylotriose [extracellular space] => ADP [cytosol] + H+ [cytosol] + Phosphate [cytosol] + Xylotriose [cytosol] | several | - | - | -
Oligo-xylan ABC transport | ATP [cytosol] + H2O [cytosol] + Xylan (4 backbone units, 1 glcur side chain) [extracellular space] => ADP [cytosol] + H+ [cytosol] + Phosphate [cytosol] + Xylan (4 backbone units, 1 glcur side chain) [cytosol] | several | - | - | -
Xylobiose ABC transport | ATP [cytosol] + H2O [cytosol] + Xylobiose [extracellular space] => ADP [cytosol] + H+ [cytosol] + Phosphate [cytosol] + Xylobiose [cytosol] | several | - | - | -
D-xylose transport in via proton symport | H+ [extracellular space] + D-Xylose [extracellular space] => H+ [cytosol] + D-Xylose [cytosol] | several | - | WP_024996963.1 | -
Copper transport via ABC system | ATP [cytosol] + H2O [cytosol] + Cu2+ [extracellular space] => ADP [cytosol] + Cu2+ [cytosol] + H+ [cytosol] + Phosphate [cytosol] | several | 3.6.3.4 | - | -
Copper export via ATPase | ATP [cytosol] + Cu2+ [cytosol] + H2O [cytosol] => ADP [cytosol] + H+ [cytosol] + Phosphate [cytosol] + Cu2+ [extracellular space] | several | 3.6.3.4 | WP_024995669.1 | -
Zinc transport out via antiport | Zinc [cytosol] + H+ [extracellular space] + Potassium [extracellular space] => H+ [cytosol] + Potassium [cytosol] + Zinc [extracellular space] | several | - | WP_024997277.1 | -
Zinc transport via ABC system | ATP [cytosol] + H2O [cytosol] + Zinc [extracellular space] => ADP [cytosol] + H+ [cytosol] + Phosphate [cytosol] + Zinc [cytosol] | several | 3.6.3.5 | WP_024995866.1 and WP_024995982.1 and WP_024995983.1 | -